One subsystem of SRR9205987.asm1 (Gibbons-Lab/2021_microbiome_course_data), a genome-scale metabolic model of an organism or community that the file does not name: 10 reactions and 4 genes.
The model file names no subsystems; reactions are grouped by the subsystem or pathway that their identifiers have in BiGG, VMH, KEGG or MetaCyc, so a group may be only a fragment of its pathway.

1. L-arginine transport via ABC system, EC 3.6.3.21
   L-Arginine [extracellular space] + ATP [cytosol] + H2O [cytosol] → ADP [cytosol] + L-Arginine [cytosol] + H+ [cytosol] + Phosphate [cytosol]
   Genes: k141_34_28 or k141_35_8
   Rhea 29879, 29880; MetaNetX MNXR95952

2. L-asparagine transport via ABC system
   L-Asparagine [extracellular space] + ATP [cytosol] + H2O [cytosol] → ADP [cytosol] + L-Asparagine [cytosol] + H+ [cytosol] + Phosphate [cytosol]
   Genes: k141_34_28 or k141_35_8
   MetaNetX MNXR96065

3. Glycine transport via ABC system
   ATP [cytosol] + Glycine [extracellular space] + H2O [cytosol] → ADP [cytosol] + Glycine [cytosol] + H+ [cytosol] + Phosphate [cytosol]
   Genes: k141_34_28 or k141_35_8
   MetaNetX MNXR100367

4. L-lysine transport via ABC system, EC 3.6.3.21
   ATP [cytosol] + H2O [cytosol] + L-Lysine [extracellular space] → ADP [cytosol] + H+ [cytosol] + L-Lysine [cytosol] + Phosphate [cytosol]
   Genes: k141_34_28 or k141_35_8
   Rhea 29887, 29888; MetaNetX MNXR101265

5. NAabc
   ATP [cytosol] + H2O [cytosol] + Sodium [extracellular space] → ADP [cytosol] + H+ [cytosol] + Sodium [cytosol] + Phosphate [cytosol]
   Genes: k141_35_77

6. PHEabc
   ATP [cytosol] + H2O [cytosol] + L-Phenylalanine [extracellular space] → ADP [cytosol] + H+ [cytosol] + L-Phenylalanine [cytosol] + Phosphate [cytosol]
   Genes: k141_34_28 or k141_35_8

7. L-serine transport via ABC system
   ATP [cytosol] + H2O [cytosol] + L-Serine [extracellular space] → ADP [cytosol] + H+ [cytosol] + Phosphate [cytosol] + L-Serine [cytosol]
   Genes: k141_34_28 or k141_35_8
   MetaNetX MNXR104351

8. L-threonine transport via ABC system
   ATP [cytosol] + H2O [cytosol] + L-Threonine [extracellular space] → ADP [cytosol] + H+ [cytosol] + Phosphate [cytosol] + L-Threonine [cytosol]
   Genes: k141_10_19 or k141_34_28 or k141_35_8
   MetaNetX MNXR104849

9. TRPabc
   ATP [cytosol] + H2O [cytosol] + L-Tryptophan [extracellular space] → ADP [cytosol] + H+ [cytosol] + Phosphate [cytosol] + L-Tryptophan [cytosol]
   Genes: k141_34_28 or k141_35_8

10. TYRabc
   ATP [cytosol] + H2O [cytosol] + L-Tyrosine [extracellular space] → ADP [cytosol] + H+ [cytosol] + Phosphate [cytosol] + L-Tyrosine [cytosol]
   Genes: k141_34_28 or k141_35_8

Subsystem: ATP-driven transport